One subsystem of Lactobacillus paracasei strain RI-195 (Tjmoutinho/Lactobacillus), a genome-scale metabolic model of Lacticaseibacillus paracasei: 14 reactions and 3 genes.
The model file names no subsystems; reactions are grouped by the subsystem or pathway that their identifiers have in BiGG, VMH, KEGG or MetaCyc, so a group may be only a fragment of its pathway.

1. L-Glutamate:tRNA(Glu) ligase (AMP-forming), EC 6.1.1.17, 6.1.1.24
   ATP + L-Glutamate + tRNA-Glu => PPi + AMP + H+ + L-Glutamyl-tRNA-Glu  (cytosol)
   Genes: 1597__SBML_DOTlSBML_DOT__peg_._791

2. Coproporphyrinogen:oxygen oxidoreductase(decarboxylating), EC 1.3.3.3
   O2 + 2 H+ + CoproporphyrinogenIII <=> 2 H2O + 2 CO2 + ProtoporphyrinogenIX  (cytosol)
   Genes: 1597__SBML_DOTlSBML_DOT__peg_._1781

3. protoheme ferro-lyase (protoporphyrin-forming), EC 4.99.1.1
   Protoporphyrin + Fe2+ <=> Heme + 2 H+  (cytosol)
   Genes: 1597__SBML_DOTlSBML_DOT__peg_._218

4. ATP:cobinamide Cobeta-adenosyltransferase, EC 2.5.1.17
   ATP + H+ + Cobinamide => Triphosphate + Adenosyl cobinamide  (cytosol)

5. Adenosyl cobinamide kinase, EC 2.7.1.156
   ATP + Adenosyl cobinamide => ADP + H+ + Adenosyl cobinamide phosphate  (cytosol)

6. Adenosyl cobinamide phosphate guanyltransferase, EC 2.7.7.62
   GTP + Adenosyl cobinamide phosphate => PPi + H+ + Adenosylcobinamide-GDP  (cytosol)

7. Adenosylcobalamin 5'-phosphate synthase, EC 2.7.8.26
   alpha-Ribazole + Adenosylcobinamide-GDP => H+ + GMP + Calomide  (cytosol)

8. Uroporphyrinogen-III carboxy-lyase, EC 4.1.1.37
   4 CO2 + CoproporphyrinogenIII => 4 H+ + UroporphyrinogenIII  (cytosol)

9. S-Adenosyl-L-methionine:uroporphyrin-III C-methyltransferase, EC 2.1.1.107
   2 S-Adenosyl-L-methionine + UroporphyrinogenIII => 2 S-Adenosyl-homocysteine + H+ + Precorrin 2  (cytosol)

10. S-Adenosyl-L-methionine:uroporphyrin-III C-methyltransferase, EC 1.3.1.76
   NAD + Precorrin 2 => NADH + 2 H+ + Sirohydrochlorin  (cytosol)

11. S-Adenosyl-L-methionine:uroporphyrin-III C-methyltransferase, EC 4.99.1.4
   Sirohydrochlorin + Fe2+ => 2 H+ + Siroheme  (cytosol)

12. Protoporphyrinogen-IX:oxygen oxidoreductase, EC 1.3.3.4
   6 H2O + 2 Protoporphyrin => 3 O2 + 2 ProtoporphyrinogenIX  (cytosol)

13. Nicotinate-nucleotide:dimethylbenzimidazole phospho-D-ribosyltransferase, EC 2.4.2.21
   Nicotinate ribonucleotide + Dimethylbenzimidazole => H+ + Niacin + alpha-Ribazole 5'-phosphate  (cytosol)

14. alpha-ribazole 5-phosphate phosphatase, EC 3.1.3.73
   H2O + alpha-Ribazole 5'-phosphate => Phosphate + alpha-Ribazole  (cytosol)

Genes: 1597__SBML_DOTlSBML_DOT__peg_._791, 1597__SBML_DOTlSBML_DOT__peg_._1781, 1597__SBML_DOTlSBML_DOT__peg_._218

Subsystem: Porphyrin and chlorophyll metabolism